Glycolysis / Gluconeogenesis in Escherichia coli O44:H18 (strain 042 / EAEC)
Subsystem of Path2Models BMID000000142454, a genome-scale metabolic model of Escherichia coli O44:H18 (strain 042 / EAEC). It holds 46 reactions and 90 genes.
The model assigns no subsystems; reactions are grouped by the KEGG pathway of their KEGG reaction, so a group may be only a fragment of its pathway. Arrows are two-way because the pipeline did not curate directions.

1. D-fructose-1,6-bisphosphate D-glyceraldehyde-3-phosphate-lyase (glycerone-phosphate-forming), EC 4.1.2.13
   D-fructofuranose 1,6-bisphosphate(4-) <=> D-glyceraldehyde 3-phosphate + glycerone phosphate  (intracellular)
   Genes: EC042_2329 or EC042_3134 or MetaCyc_GCV7_1660_MONOMER or MetaCyc_GCV7_2359_MONOMER or MetaCyc_GCV7_3171_MONOMER

2. D-glyceraldehyde-3-phosphate:NAD+ oxidoreductase (phosphorylating), EC 1.2.1.12, 1.2.1.13, 1.2.1.59
   H(+) + NADH(2-) + 3-phosphonato-D-glyceroyl phosphate(4-) <=> D-glyceraldehyde 3-phosphate + NAD(+) + phosphate  (intracellular)
   Genes: EC042_1547 or EC042_1945 or MetaCyc_GCV7_1561_MONOMER or MetaCyc_GCV7_1958_MONOMER

3. D-glyceraldehyde-3-phosphate aldose-ketose-isomerase, EC 5.3.1.1
   glycerone phosphate <=> D-glyceraldehyde 3-phosphate  (intracellular)
   Genes: EC042_4293 or MetaCyc_GCV7_4352_MONOMER

4. D-glyceraldehyde-3-phosphate:NADP+ oxidoreductase (phosphorylating), EC 1.2.1.13, 1.2.1.59
   H(+) + 3-phosphonato-D-glyceroyl phosphate(4-) + NADPH <=> NADP(+) + D-glyceraldehyde 3-phosphate + phosphate  (intracellular)
   Genes: EC042_1547 or EC042_1945

5. Ethanol:NADP+ oxidoreductase, EC 1.1.1.1, 1.1.1.184, 1.1.1.191, 1.1.1.2, 1.1.1.21, 1.1.1.215, 1.1.1.263, 1.1.1.265, 1.1.1.283, 1.1.1.71, 1.1.1.72, 1.1.1.79, 1.1.1.91
   H(+) + NADPH + acetaldehyde <=> ethanol + NADP(+)  (intracellular)
   Genes: EC042_0393 or EC042_1294 or EC042_1611 or EC042_2652 or EC042_3900

6. ethanol:NAD+ oxidoreductase, EC 1.1.1.1, 1.1.1.6, 1.1.1.71, 1.1.1.78
   H(+) + NADH(2-) + acetaldehyde <=> ethanol + NAD(+)  (intracellular)
   Genes: EC042_0393 or EC042_1294 or EC042_1611 or EC042_3900 or EC042_2652 or MetaCyc_GCV7_400_MONOMER or MetaCyc_GCV7_1622_MONOMER or MetaCyc_GCV7_3942_MONOMER

7. ethanol:cytochrome c oxidoreductase, EC 1.1.2.8
   2 H(+) + 2 ferrocytochrome c + acetaldehyde <=> 2 ferricytochrome c + ethanol  (intracellular)
   Genes: EC042_0393 or EC042_1294 or EC042_1611 or EC042_2652 or EC042_3900

8. ethanol:cytochrome c oxidoreductase, EC 1.1.2.7
   2 H(+) + 2 a reduced cytochrome cL + acetaldehyde <=> ethanol + 2 Cytochrome cL  (intracellular)
   Genes: EC042_0393 or EC042_1294 or EC042_1611 or EC042_2652 or EC042_3900

9. enzyme N6-(dihydrolipoyl)lysine:NAD+ oxidoreductase, EC 1.8.1.4
   H(+) + NADH(2-) + Enzyme N6-(lipoyl)lysine <=> dihydrolipoylprotein + NAD(+)  (intracellular)
   Genes: EC042_0115 or EC042_0743 or EC042_0744 or EC042_0113 or EC042_0114

10. acetyl-CoA:enzyme N6-(dihydrolipoyl)lysine S-acetyltransferase, EC 2.3.1.12
   dihydrolipoylprotein + acetyl-CoA(4-) <=> CoA + [Dihydrolipoyllysine-residue acetyltransferase] S-acetyldihydrolipoyllysine  (intracellular)
   Genes: EC042_0114 or EC042_0113 or EC042_0115

11. R03270, EC 1.2.4.1
   H(+) + [Dihydrolipoyllysine-residue acetyltransferase] S-acetyldihydrolipoyllysine + Thiamine diphosphate <=> 2-Hydroxyethyl-ThPP + Enzyme N6-(lipoyl)lysine  (intracellular)
   Genes: EC042_0113 or EC042_0114 or EC042_0115

12. pyruvate:thiamin diphosphate acetaldehydetransferase (decarboxylating), EC 1.2.4.1, 2.2.1.6, 4.1.1.1
   H(+) + H(+) + pyruvate + Thiamine diphosphate <=> CO(2) + 2-Hydroxyethyl-ThPP  (intracellular)
   Genes: EC042_0113 or EC042_0079 or EC042_0080 or EC042_4025 or EC042_4026 or EC042_4146 or EC042_4147 or EC042_0114 or EC042_0115 or MetaCyc_GCV7_112_MONOMER

13. ATP:oxaloacetate carboxy-lyase (transphosphorylating;phosphoenolpyruvate-forming), EC 4.1.1.49
   CO(2) + ADP + phosphoenolpyruvate <=> ATP + oxaloacetate  (intracellular)
   Genes: EC042_3664 or EC042_4331 or MetaCyc_GCV7_3708_MONOMER

14. GTP:oxaloacetate carboxy-lyase (adding GTP;phosphoenolpyruvate-forming), EC 4.1.1.32
   H(+) + oxaloacetate + GTP <=> CO(2) + GDP(2-) + phosphoenolpyruvate  (intracellular)
   Genes: EC042_3664 or EC042_4331

15. pyruvate:ferredoxin 2-oxidoreductase (CoA-acetylating), EC 1.2.7.-, 1.2.7.1
   H(+) + CO(2) + reduced ferredoxin + acetyl-CoA(4-) <=> CoA + oxidized ferredoxin + pyruvate  (intracellular)
   Genes: EC042_0113 or EC042_0114 or EC042_0115 or EC042_0912 or EC042_0993 or EC042_3406 or EC042_4326 or EC042_1524

16. ATP:pyruvate 2-O-phosphotransferase, EC 2.7.1.40
   pyruvate + ATP <=> H(+) + ADP + phosphoenolpyruvate  (intracellular)
   Genes: EC042_1843 or EC042_2021 or EC042_1869 or MetaCyc_GCV7_1856_MONOMER or MetaCyc_GCV7_2034_MONOMER

17. 2-phospho-D-glycerate hydro-lyase (phosphoenolpyruvate-forming), EC 4.2.1.11
   H2O + phosphoenolpyruvate <=> 2-phospho-D-glycerate  (intracellular)
   Genes: EC042_2978 or MetaCyc_GCV7_3015_MONOMER

18. 2-Phospho-D-glycerate 2,3-phosphomutase, EC 5.4.2.1, 5.4.2.4
   3-phospho-D-glycerate <=> 2-phospho-D-glycerate  (intracellular)
   Genes: EC042_0775 or EC042_3922 or EC042_4892 or MetaCyc_GCV7_784_MONOMER or MetaCyc_GCV7_3964_MONOMER or MetaCyc_GCV7_4945_MONOMER

19. ITP:oxaloacetate carboxy-lyase (adding ITP; phosphoenolpyruvate-forming), EC 4.1.1.32, 4.1.1.49
   H(+) + CO(2) + phosphoenolpyruvate + IDP <=> ITP(3-) + oxaloacetate  (intracellular)
   Genes: EC042_3664 or EC042_4331

20. (S)-Lactate:NAD+ oxidoreductase, EC 1.1.1.27
   H(+) + NADH(2-) + pyruvate <=> (S)-lactate + NAD(+)  (intracellular)
   Genes: EC042_3915

21. Acetaldehyde:NAD+ oxidoreductase, EC 1.17.1.4, 1.2.1.18, 1.2.1.19, 1.2.1.21, 1.2.1.22, 1.2.1.24, 1.2.1.28, 1.2.1.3, 1.2.1.31, 1.2.1.32, 1.2.1.36, 1.2.1.39, 1.2.1.41, 1.2.1.46, 1.2.1.47, 1.2.1.48, 1.2.1.5, 1.2.1.69, 1.2.1.8, 1.5.1.12
   H2O + acetaldehyde + NAD(+) <=> 2 H(+) + NADH(2-) + acetate  (intracellular)

22. Acetate:CoA ligase (AMP-forming), EC 6.2.1.1
   diphosphate(3-) + AMP + acetyl-CoA(4-) <=> CoA + acetate + ATP  (intracellular)
   Genes: EC042_4440 or MetaCyc_GCV7_4508_MONOMER

23. Acetate:CoA ligase (ADP-forming), EC 6.2.1.13
   CoA + acetate + ATP <=> acetyl-CoA(4-) + ADP + phosphate  (intracellular)
   Genes: EC042_4440

24. ATP:D-fructose-6-phosphate 1-phosphotransferase, EC 2.7.1.11
   H(+) + D-fructofuranose 1,6-bisphosphate(4-) + ADP <=> ATP + beta-D-fructofuranose 6-phosphate(2-)  (intracellular)
   Genes: EC042_1888 or EC042_4290 or EC042_4299 or EC042_4710 or MetaCyc_GCV7_1901_MONOMER or MetaCyc_GCV7_4349_MONOMER

25. D-Fructose-1,6-bisphosphate 1-phosphohydrolase, EC 3.1.3.11
   H2O + D-fructofuranose 1,6-bisphosphate(4-) <=> beta-D-fructofuranose 6-phosphate(2-) + phosphate  (intracellular)
   Genes: EC042_4299 or EC042_4710 or EC042_1888 or EC042_4290 or MetaCyc_GCV7_3176_MONOMER or MetaCyc_GCV7_4358_MONOMER or MetaCyc_GCV7_4767_MONOMER

26. alpha-D-Glucose 6-phosphate ketol-isomerase, EC 5.3.1.9
   beta-D-fructofuranose 6-phosphate(2-) <=> alpha-D-glucose 6-phosphate(2-)  (intracellular)
   Genes: EC042_4395 or MetaCyc_GCV7_4464_MONOMER

27. Protein-N(pai)-phosphohistidine:sugar N(pai)-phosphotransferase, EC 2.7.1.69
   2 H(+) + alpha-D-glucose 6-phosphate(2-) + Protein histidine <=> D-glucopyranose + Protein N(pi)-phospho-L-histidine  (intracellular)
   Genes: EC042_1171 or EC042_1789 or EC042_2626

28. Protein-N(pai)-phosphohistidine:sugar N(pai)-phosphotransferase, EC 2.7.1.69
   2 H(+) + arbutin 6-phosphate + Protein histidine <=> hydroquinone O-beta-D-glucopyranoside + Protein N(pi)-phospho-L-histidine  (intracellular)
   Genes: EC042_2626 or EC042_2908 or EC042_4039

29. Protein-N(pai)-phosphohistidine:sugar N(pai)-phosphotransferase, EC 2.7.1.69
   2 H(+) + salicin-6-phosphate + Protein histidine <=> salicin + Protein N(pi)-phospho-L-histidine  (intracellular)
   Genes: EC042_2626 or EC042_2908

30. alpha-D-Glucose 1-phosphate 1,6-phosphomutase, EC 5.4.2.10, 5.4.2.2, 5.4.2.5, 5.4.2.6, 5.4.2.8
   alpha-D-glucose 6-phosphate(2-) <=> alpha-D-glucose 1-phosphate(2-)  (intracellular)
   Genes: EC042_0716 or MetaCyc_GCV7_718_MONOMER

31. alpha-D-glucose-1-phosphate phosphohydrolase, EC 3.1.3.10
   H2O + alpha-D-glucose 1-phosphate(2-) <=> phosphate + alpha-D-glucose  (intracellular)
   Genes: EC042_1078

32. D-glucose 1-epimerase, EC 5.1.3.3
   beta-D-glucose <=> alpha-D-glucose  (intracellular)
   Genes: EC042_0776 or MetaCyc_GCV7_1959_MONOMER or MetaCyc_GCV7_2780_MONOMER or MetaCyc_GCV7_4315_MONOMER or MetaCyc_GCV7_785_MONOMER

33. ATP:alpha-D-glucose 6-phosphotransferase, EC 2.7.1.1, 2.7.1.2
   H(+) + alpha-D-glucose 6-phosphate(2-) + ADP <=> ATP + alpha-D-glucose  (intracellular)
   Genes: EC042_2607

34. alpha-D-Glucose 6-phosphate phosphohydrolase, EC 3.1.3.9
   H2O + alpha-D-glucose 6-phosphate(2-) <=> phosphate + alpha-D-glucose  (intracellular)
   Genes: EC042_2607

35. Polyphosphate:D-glucose 6-phosphotransferase, EC 2.7.1.63
   an oligophosphate + alpha-D-glucose <=> an oligophosphate + alpha-D-glucose 6-phosphate(2-)  (intracellular)
   Genes: EC042_2607

36. Polyphosphate:D-glucose 6-phosphotransferase, EC 2.7.1.63
   beta-D-glucose + an oligophosphate <=> an oligophosphate + beta-D-glucose 6-phosphate(2-)  (intracellular)
   Genes: EC042_2607

37. D-glucose-6-phosphate aldose-ketose-isomerase, EC 5.3.1.9
   beta-D-fructofuranose 6-phosphate(2-) <=> beta-D-glucose 6-phosphate(2-)  (intracellular)
   Genes: EC042_4395 or MetaCyc_GCV7_4464_MONOMER

38. ATP:beta-D-glucose 6-phosphotransferase, EC 2.7.1.1, 2.7.1.2
   H(+) + beta-D-glucose 6-phosphate(2-) + ADP <=> beta-D-glucose + ATP  (intracellular)
   Genes: EC042_2607 or MetaCyc_GCV7_2633_MONOMER

39. ADP:D-glucose 6-phosphotransferase, EC 2.7.1.147
   H(+) + AMP + beta-D-glucose 6-phosphate(2-) <=> beta-D-glucose + ADP  (intracellular)
   Genes: EC042_2607

40. alpha-D-Glucose 6-phosphate ketol-isomerase, EC 5.1.3.15, 5.3.1.9
   alpha-D-glucose 6-phosphate(2-) <=> beta-D-glucose 6-phosphate(2-)  (intracellular)
   Genes: EC042_4395 or EC042_1946

41. Arbutin 6-phosphate glucohydrolase, EC 3.2.1.86
   H2O + arbutin 6-phosphate <=> hydroquinone + beta-D-glucose 6-phosphate(2-)  (intracellular)
   Genes: EC042_1899 or EC042_2909 or EC042_3113 or MetaCyc_GCV7_1912_MONOMER or MetaCyc_GCV7_2949_MONOMER or MetaCyc_GCV7_3150_MONOMER

42. Salicin 6-phosphate glucohydrolase, EC 3.2.1.86
   H2O + salicin-6-phosphate <=> salicyl alcohol + beta-D-glucose 6-phosphate(2-)  (intracellular)
   Genes: EC042_1899 or EC042_2909 or EC042_3113 or MetaCyc_GCV7_1912_MONOMER or MetaCyc_GCV7_2949_MONOMER or MetaCyc_GCV7_3150_MONOMER

43. ADP:D-glucose 6-phosphotransferase, EC 2.7.1.147
   H(+) + AMP + alpha-D-glucose 6-phosphate(2-) <=> ADP + alpha-D-glucose  (intracellular)
   Genes: EC042_2607

44. D-Glucose-1-phosphate:D-glucose-1-phosphate 6-phosphotransferase, EC 2.7.1.41
   alpha-D-glucose 1,6-bisphosphate(4-) + alpha-D-glucose <=> 2 alpha-D-glucose 1-phosphate(2-)  (intracellular)
   Genes: EC042_1078

45. ADP:D-fructose-6-phosphate 1-phosphotransferase, EC 2.7.1.146
   H(+) + AMP + D-fructofuranose 1,6-bisphosphate(4-) <=> ADP + beta-D-fructofuranose 6-phosphate(2-)  (intracellular)
   Genes: EC042_1888 or EC042_4290 or EC042_4299 or EC042_4710

46. ATP:3-phospho-D-glycerate 1-phosphotransferase, EC 2.7.2.3
   3-phosphonato-D-glyceroyl phosphate(4-) + ADP <=> 3-phospho-D-glycerate + ATP  (intracellular)
   Genes: EC042_3135 or MetaCyc_GCV7_3172_MONOMER

Genes: EC042_2329, EC042_3134, MetaCyc_GCV7_1660_MONOMER, MetaCyc_GCV7_2359_MONOMER, MetaCyc_GCV7_3171_MONOMER, EC042_0393, EC042_1294, EC042_1611, EC042_3900, EC042_2652, MetaCyc_GCV7_400_MONOMER, MetaCyc_GCV7_1622_MONOMER, MetaCyc_GCV7_3942_MONOMER, EC042_0113, EC042_0079, EC042_0080, EC042_4025, EC042_4026, EC042_4146, EC042_4147, EC042_0114, EC042_0115, MetaCyc_GCV7_112_MONOMER, EC042_1843, EC042_2021, EC042_1869, MetaCyc_GCV7_1856_MONOMER, MetaCyc_GCV7_2034_MONOMER, EC042_2978, MetaCyc_GCV7_3015_MONOMER, EC042_0775, EC042_3922, EC042_4892, MetaCyc_GCV7_784_MONOMER, MetaCyc_GCV7_3964_MONOMER, MetaCyc_GCV7_4945_MONOMER, EC042_1547, EC042_1945, MetaCyc_GCV7_1561_MONOMER, MetaCyc_GCV7_1958_MONOMER, EC042_4293, MetaCyc_GCV7_4352_MONOMER, EC042_1888, EC042_4290, EC042_4299, EC042_4710, MetaCyc_GCV7_1901_MONOMER, MetaCyc_GCV7_4349_MONOMER, MetaCyc_GCV7_3176_MONOMER, MetaCyc_GCV7_4358_MONOMER, MetaCyc_GCV7_4767_MONOMER, EC042_1171, EC042_1789, EC042_2626, EC042_4395, MetaCyc_GCV7_4464_MONOMER, EC042_0716, MetaCyc_GCV7_718_MONOMER, EC042_2607, MetaCyc_GCV7_2633_MONOMER, EC042_1946, EC042_0776, MetaCyc_GCV7_1959_MONOMER, MetaCyc_GCV7_2780_MONOMER, MetaCyc_GCV7_4315_MONOMER, MetaCyc_GCV7_785_MONOMER, EC042_1078, EC042_0743, EC042_0744, EC042_3135, MetaCyc_GCV7_3172_MONOMER, EC042_2908, EC042_4039, EC042_1899, EC042_2909, EC042_3113, MetaCyc_GCV7_1912_MONOMER, MetaCyc_GCV7_2949_MONOMER, MetaCyc_GCV7_3150_MONOMER, EC042_3664, EC042_4331, MetaCyc_GCV7_3708_MONOMER, EC042_4440, MetaCyc_GCV7_4508_MONOMER, EC042_3915, EC042_0912, EC042_0993, EC042_3406, EC042_4326, EC042_1524